A KEGG organism pathway
Organism: Acinetobacter baumannii 1656-2 (Prokaryotes > Bacteria > other Gammaproteobacteria > Acinetobacter)
The steps and any description are KEGG's general ones. This genome's genes are matched to them by orthology.

## Reaction sequence 1
1) ADP => dADP. dADP + Thioredoxin disulfide + H2O <=> Thioredoxin + ADP (R02017, EC 1.17.4.1). Catalysed by ribonucleoside-diphosphate reductase alpha chain: ABK1_0743; ribonucleoside-diphosphate reductase beta chain: ABK1_0741.
2) dADP <=> dATP. ATP + dADP <=> ADP + dATP (R01137, EC 2.7.4.6). Catalysed by nucleoside-diphosphate kinase: ABK1_0539.
3) New starting compound: GDP => dGDP. dGDP + Thioredoxin disulfide + H2O <=> GDP + Thioredoxin (R02019, EC 1.17.4.1). Catalysed by ribonucleoside-diphosphate reductase alpha chain: ABK1_0743; ribonucleoside-diphosphate reductase beta chain: ABK1_0741.
4) dGDP <=> dGTP. ATP + dGDP <=> ADP + dGTP (R01857, EC 2.7.4.6). Catalysed by nucleoside-diphosphate kinase: ABK1_0539.
5) New starting compound: CDP => dCDP. dCDP + Thioredoxin disulfide + H2O <=> Thioredoxin + CDP (R02024, EC 1.17.4.1). Catalysed by ribonucleoside-diphosphate reductase alpha chain: ABK1_0743; ribonucleoside-diphosphate reductase beta chain: ABK1_0741.
6) dCDP <=> dCTP. ATP + dCDP <=> ADP + dCTP (R02326, EC 2.7.4.6). Catalysed by nucleoside-diphosphate kinase: ABK1_0539.
7) New starting compound: UDP <=> dUDP. dUDP + Thioredoxin disulfide + H2O <=> Thioredoxin + UDP (R02018, EC 1.17.4.1). Catalysed by ribonucleoside-diphosphate reductase alpha chain: ABK1_0743; ribonucleoside-diphosphate reductase beta chain: ABK1_0741.
8) dUDP <=> dUTP. ATP + dUDP <=> ADP + dUTP (R02331, EC 2.7.4.6). Catalysed by nucleoside-diphosphate kinase: ABK1_0539.

## Reaction sequence 2
1) UDP <=> dUDP. Reaction R02018 (ABK1_0743, ABK1_0741), as in step 7 of reaction sequence 1.
2) dUDP <=> dUTP. Reaction R02331 (ABK1_0539), as in step 8 of reaction sequence 1.
3) dUTP => dUMP. dUTP + H2O <=> dUMP + Diphosphate (R02100, EC 3.6.1.23). Catalysed by dUTP diphosphatase: ABK1_0874.
4) dUMP => dTMP. dUMP + 5,10-Methylenetetrahydrofolate <=> Dihydrofolate + dTMP (R02101, EC 2.1.1.45). Catalysed by thymidylate synthase: ABK1_0500.
5) dTMP => dTDP. ATP + dTMP <=> ADP + dTDP (R02094, EC 2.7.4.9). Catalysed by dTMP kinase: ABK1_2858.
6) dTDP <=> dTTP. ATP + dTDP <=> ADP + dTTP (R02093, EC 2.7.4.6). Catalysed by nucleoside-diphosphate kinase: ABK1_0539.

## Reaction sequence 3
1) IMP => Xanthosine 5'-phosphate. IMP + NAD+ + H2O <=> Xanthosine 5'-phosphate + NADH + H+ (R01130, EC 1.1.1.205). Catalysed by IMP dehydrogenase: ABK1_3567.
2) Xanthosine 5'-phosphate => GMP. ATP + Xanthosine 5'-phosphate + Ammonia <=> AMP + Diphosphate + GMP (R01230, EC 6.3.5.2). Catalysed by GMP synthase (glutamine-hydrolysing): ABK1_0163, ABK1_1432. Alternatively: ATP + Xanthosine 5'-phosphate + L-Glutamine + H2O <=> AMP + Diphosphate + GMP + L-Glutamate (R01231, EC 6.3.5.2). Catalysed by GMP synthase (glutamine-hydrolysing): ABK1_0163, ABK1_1432.
3) GMP <=> GDP. ATP + GMP <=> ADP + GDP (R00332, EC 2.7.4.8). Catalysed by guanylate kinase: ABK1_3421.
4) GDP <=> GTP. ATP + GDP <=> ADP + GTP (R00330, EC 2.7.4.6). Catalysed by nucleoside-diphosphate kinase: ABK1_0539.

## Reaction sequence 4
1) UMP <=> UDP. ATP + UMP <=> ADP + UDP (R00158, EC 2.7.4.22). Catalysed by uridylate kinase: ABK1_2562.
2) UDP <=> UTP. ATP + UDP <=> ADP + UTP (R00156, EC 2.7.4.6). Catalysed by nucleoside-diphosphate kinase: ABK1_0539.
3) UTP => CTP. ATP + UTP + Ammonia <=> ADP + Orthophosphate + CTP (R00571, EC 6.3.4.2). Catalysed by CTP synthase: ABK1_2476. Alternatively: ATP + UTP + L-Glutamine + H2O <=> ADP + Orthophosphate + CTP + L-Glutamate (R00573, EC 6.3.4.2). Catalysed by CTP synthase: ABK1_2476.
4) CTP <=> CDP. ATP + CDP <=> ADP + CTP (R00570, EC 2.7.4.6). Catalysed by nucleoside-diphosphate kinase: ABK1_0539.

## Reaction sequence 5 (genes listed for only part of it)
1) AMP => IMP. Reaction R00181. No gene is listed for this step.
2) IMP => Inosine. IMP + H2O <=> Inosine + Orthophosphate (R01126, EC 3.1.3.5, 3.1.3.-). Catalysed by 5'-nucleotidase: ABK1_2252; 5'/3'-nucleotidase: ABK1_2761; GMP/IMP 5'-nucleotidase: ABK1_2547.
3) From the substrate of step 1: AMP => Adenosine. AMP + H2O <=> Adenosine + Orthophosphate (R00183, EC 3.1.3.5). Catalysed by 5'-nucleotidase: ABK1_2252; 5'/3'-nucleotidase: ABK1_2761.
4) Adenosine => Inosine. Adenosine + H2O <=> Inosine + Ammonia (R01560, EC 3.5.4.4). Catalysed by adenosine deaminase: ABK1_0696; purine-nucleoside/S-methyl-5'-thioadenosine phosphorylase / adenosine deaminase: ABK1_0833.
5) Inosine <=> Hypoxanthine. Inosine + Orthophosphate <=> Hypoxanthine + alpha-D-Ribose 1-phosphate (R01863, EC 2.4.2.1). Catalysed by purine-nucleoside/S-methyl-5'-thioadenosine phosphorylase / adenosine deaminase: ABK1_0833; purine/pyrimidine-nucleoside phosphorylase: ABK1_0366.
6) Hypoxanthine => Xanthine. Hypoxanthine + NAD+ + H2O <=> Xanthine + NADH + H+ (R01768, EC 1.17.1.4). Catalysed by xanthine dehydrogenase small subunit: ABK1_2677; xanthine dehydrogenase large subunit: ABK1_2676.
7) Xanthine => Urate. Xanthine + NAD+ + H2O <=> Urate + NADH + H+ (R02103, EC 1.17.1.4). Catalysed by xanthine dehydrogenase small subunit: ABK1_2677; xanthine dehydrogenase large subunit: ABK1_2676.

## Reaction sequence 6
1) IMP => N6-(1,2-Dicarboxyethyl)-AMP. GTP + IMP + L-Aspartate <=> GDP + Orthophosphate + N6-(1,2-Dicarboxyethyl)-AMP (R01135, EC 6.3.4.4). Catalysed by adenylosuccinate synthase: ABK1_1612.
2) N6-(1,2-Dicarboxyethyl)-AMP => AMP. N6-(1,2-Dicarboxyethyl)-AMP <=> Fumarate + AMP (R01083, EC 4.3.2.2). Catalysed by adenylosuccinate lyase: ABK1_2769.
3) AMP <=> ADP. ATP + AMP <=> 2 ADP (R00127, EC 2.7.4.3). Catalysed by adenylate kinase: ABK1_1010.
4) ADP <=> ATP. ATP + NDP <=> ADP + Nucleoside triphosphate (R00331, EC 2.7.4.6). Catalysed by nucleoside-diphosphate kinase: ABK1_0539.

## Reaction sequence 7
1) GMP => Guanosine. GMP + H2O <=> Guanosine + Orthophosphate (R01227, EC 3.1.3.5, 3.1.3.-). Catalysed by 5'-nucleotidase: ABK1_2252; 5'/3'-nucleotidase: ABK1_2761; GMP/IMP 5'-nucleotidase: ABK1_2547.
2) Guanosine <=> Guanine. Guanosine + Orthophosphate <=> Guanine + alpha-D-Ribose 1-phosphate (R02147, EC 2.4.2.1). Catalysed by purine-nucleoside/S-methyl-5'-thioadenosine phosphorylase / adenosine deaminase: ABK1_0833; purine/pyrimidine-nucleoside phosphorylase: ABK1_0366.
3) Guanine => Xanthine. Guanine + H2O <=> Xanthine + Ammonia (R01676, EC 3.5.4.3). Catalysed by guanine deaminase: ABK1_0025, ABK1_1763.
4) Xanthine => Urate. Reaction R02103 (ABK1_2677, ABK1_2676), as in step 7 of reaction sequence 5.

## Further reactions
- Adenine => Hypoxanthine. Adenine + H2O <=> Hypoxanthine + Ammonia (R01244, EC 3.5.4.2). Catalysed by adenine deaminase: ABK1_1603.
- Hypoxanthine => IMP. IMP + Diphosphate <=> Hypoxanthine + 5-Phospho-alpha-D-ribose 1-diphosphate (R01132, EC 2.4.2.8). Catalysed by hypoxanthine phosphoribosyltransferase: ABK1_0024.
- dGTP => Deoxyguanosine. dGTP + H2O <=> Deoxyguanosine + Triphosphate (R01856, EC 3.1.5.1). Catalysed by dGTPase: ABK1_2881.
- dGMP => Deoxyguanosine. dGMP + H2O <=> Deoxyguanosine + Orthophosphate (R01968, EC 3.1.3.5). Catalysed by 5'-nucleotidase: ABK1_2252; 5'/3'-nucleotidase: ABK1_2761.
- Guanine => GMP. GMP + Diphosphate <=> Guanine + 5-Phospho-alpha-D-ribose 1-diphosphate (R01229, EC 2.4.2.22, 2.4.2.8). Catalysed by hypoxanthine phosphoribosyltransferase: ABK1_0024; xanthine phosphoribosyltransferase: ABK1_3281.
- dGMP <=> dGDP. ATP + dGMP <=> ADP + dGDP (R02090, EC 2.7.4.8). Catalysed by guanylate kinase: ABK1_3421.
- Uracil => UMP. UMP + Diphosphate <=> Uracil + 5-Phospho-alpha-D-ribose 1-diphosphate (R00966, EC 2.4.2.9). Catalysed by uracil phosphoribosyltransferase: ABK1_0761.
- UMP => Uridine. UMP + H2O <=> Uridine + Orthophosphate (R00963, EC 3.1.3.5). Catalysed by 5'-nucleotidase: ABK1_2252; 5'/3'-nucleotidase: ABK1_2761.
- Uridine <=> Uracil. Uridine + Orthophosphate <=> Uracil + alpha-D-Ribose 1-phosphate (R01876, EC 2.4.2.2). Catalysed by purine/pyrimidine-nucleoside phosphorylase: ABK1_0366.
- CMP => Cytidine. CMP + H2O <=> Cytidine + Orthophosphate (R00511, EC 3.1.3.5). Catalysed by 5'-nucleotidase: ABK1_2252; 5'/3'-nucleotidase: ABK1_2761.
- CMP <=> CDP. ATP + CMP <=> ADP + CDP (R00512, EC 2.7.4.25). Catalysed by CMP/dCMP kinase: ABK1_2077.
- Cytidine <=> Cytosine. Cytidine + Orthophosphate <=> Cytosine + alpha-D-Ribose 1-phosphate (R02296, EC 2.4.2.2). Catalysed by purine/pyrimidine-nucleoside phosphorylase: ABK1_0366.
- dUMP => dUDP. ATP + dUMP <=> ADP + dUDP (R02098, EC 2.7.4.9). Catalysed by dTMP kinase: ABK1_2858.
- dUMP => Deoxyuridine. dUMP + H2O <=> Deoxyuridine + Orthophosphate (R02102, EC 3.1.3.5). Catalysed by 5'-nucleotidase: ABK1_2252; 5'/3'-nucleotidase: ABK1_2761.
- dCMP => Deoxycytidine. dCMP + H2O <=> Deoxycytidine + Orthophosphate (R01664, EC 3.1.3.5). Catalysed by 5'-nucleotidase: ABK1_2252; 5'/3'-nucleotidase: ABK1_2761.
- dCMP <=> dCDP. ATP + dCMP <=> ADP + dCDP (R01665, EC 2.7.4.25). Catalysed by CMP/dCMP kinase: ABK1_2077.
- dCTP => dUTP. dCTP + H2O <=> dUTP + Ammonia (R02325, EC 3.5.4.13). Catalysed by dCTP deaminase: ABK1_0782.
- dTMP => Thymidine. dTMP + H2O <=> Thymidine + Orthophosphate (R01569, EC 3.1.3.5). Catalysed by 5'-nucleotidase: ABK1_2252; 5'/3'-nucleotidase: ABK1_2761.
- Thymidine <=> Thymine. Thymidine + Orthophosphate <=> Thymine + 2-Deoxy-D-ribose 1-phosphate (R01570, EC 2.4.2.2). Catalysed by purine/pyrimidine-nucleoside phosphorylase: ABK1_0366.
- dTTP => dTMP. dTTP + H2O <=> dTMP + Diphosphate (R11323, EC 3.6.1.9, 3.6.1.-). Catalysed by nucleoside triphosphate diphosphatase: ABK1_0621; nucleoside triphosphate pyrophosphatase: ABK1_3081.
- Adenosine <=> Adenine. Adenosine + Orthophosphate <=> Adenine + alpha-D-Ribose 1-phosphate (R01561, EC 2.4.2.1). Catalysed by purine-nucleoside/S-methyl-5'-thioadenosine phosphorylase / adenosine deaminase: ABK1_0833; purine/pyrimidine-nucleoside phosphorylase: ABK1_0366.
- Xanthine => Xanthosine 5'-phosphate. Xanthosine 5'-phosphate + Diphosphate <=> Xanthine + 5-Phospho-alpha-D-ribose 1-diphosphate (R02142, EC 2.4.2.22, 2.4.2.8). Catalysed by hypoxanthine phosphoribosyltransferase: ABK1_0024; xanthine phosphoribosyltransferase: ABK1_3281.
- Xanthosine 5'-phosphate => Xanthosine. Xanthosine 5'-phosphate + H2O <=> Xanthosine + Orthophosphate (R02719, EC 3.1.3.5). Catalysed by 5'-nucleotidase: ABK1_2252; 5'/3'-nucleotidase: ABK1_2761.
- Xanthosine <=> Xanthine. Xanthosine + Orthophosphate <=> Xanthine + alpha-D-Ribose 1-phosphate (R02297, EC 2.4.2.1). Catalysed by purine/pyrimidine-nucleoside phosphorylase: ABK1_0366.
- ATP => AMP. ATP + H2O <=> AMP + Diphosphate (R00087, EC 3.6.1.9). Catalysed by nucleoside triphosphate diphosphatase: ABK1_0621.
- GTP => GMP. GTP + H2O <=> GMP + Diphosphate (R00426, EC 3.6.1.9). Catalysed by nucleoside triphosphate diphosphatase: ABK1_0621.
- UTP => UMP. UTP + H2O <=> UMP + Diphosphate (R00662, EC 3.6.1.9, 3.6.1.-). Catalysed by nucleoside triphosphate diphosphatase: ABK1_0621; nucleoside triphosphate pyrophosphatase: ABK1_3081.
- CTP => CMP. CTP + H2O <=> CMP + Diphosphate (R00515, EC 3.6.1.9, 3.6.1.-). Catalysed by nucleoside triphosphate diphosphatase: ABK1_0621; nucleoside triphosphate pyrophosphatase: ABK1_3081.
- XTP => Xanthosine 5'-phosphate. XTP + H2O <=> Xanthosine 5'-phosphate + Diphosphate (R02720, EC 3.6.1.66). Catalysed by XTP/dITP diphosphohydrolase: ABK1_0511.
- dIDP <=> dITP. ATP + dIDP <=> ADP + dITP (R03530, EC 2.7.4.6). Catalysed by nucleoside-diphosphate kinase: ABK1_0539.
- dITP => 2'-Deoxyinosine 5'-phosphate. dITP + H2O <=> 2'-Deoxyinosine 5'-phosphate + Diphosphate (R03531, EC 3.6.1.66). Catalysed by XTP/dITP diphosphohydrolase: ABK1_0511.
- 2'-Deoxyinosine 5'-phosphate => Deoxyinosine. 2'-Deoxyinosine 5'-phosphate + H2O <=> Deoxyinosine + Orthophosphate (R12958, EC 3.1.3.5). Catalysed by 5'-nucleotidase: ABK1_2252; 5'/3'-nucleotidase: ABK1_2761.
- IDP <=> ITP. ATP + IDP <=> ADP + ITP (R00722, EC 2.7.4.6). Catalysed by nucleoside-diphosphate kinase: ABK1_0539.
- dAMP <=> dADP. ATP + dAMP <=> ADP + dADP (R01547, EC 2.7.4.3). Catalysed by adenylate kinase: ABK1_1010.
- dAMP => Deoxyadenosine. dAMP + H2O <=> Deoxyadenosine + Orthophosphate (R02088, EC 3.1.3.5). Catalysed by 5'-nucleotidase: ABK1_2252; 5'/3'-nucleotidase: ABK1_2761.
- Deoxyadenosine => Deoxyinosine. Deoxyadenosine + H2O <=> Deoxyinosine + Ammonia (R02556, EC 3.5.4.4). Catalysed by adenosine deaminase: ABK1_0696.

Name of this pathway: Nucleotide metabolism - Acinetobacter baumannii 1656-2
KEGG pathway abx01232
Class: Pathway map

## Modules complete in this genome
- Adenine ribonucleotide biosynthesis, IMP => ADP,ATP (M00049)
- Guanine ribonucleotide biosynthesis, IMP => GDP,GTP (M00050)
- Pyrimidine ribonucleotide biosynthesis, UMP => UDP/UTP,CDP/CTP (M00052)
- Deoxyribonucleotide biosynthesis, ADP/GDP/CDP/UDP => dATP/dGTP/dCTP/dUTP (M00053)
- Pyrimidine deoxyribonucleotide biosynthesis, UDP => dTTP (M00938)
- Guanine ribonucleotide degradation, GMP => Urate (M00959)
- Adenine ribonucleotide degradation, AMP => Urate (M00958)
